One subsystem of SRR22360822_bin.19 (ParkinsonLab/Chicken_microbiome), a genome-scale metabolic model of an organism or community that the file does not name: 11 reactions and 3 genes.

reaction | equation | compartment | EC | gene rule | PMID
Adenosine:phosphate alpha-D-ribosyltransferase | Phosphate + Adenosine <=> Adenine + Ribose 1-phosphate | cytosol | 2.4.2.1 | k141_25446_895_1692 or k141_50495_625_5 | -
Deoxyadenosine:orthophosphate ribosyltransferase | Phosphate + Deoxyadenosine <=> Adenine + deoxyribose-1-phosphate | cytosol | 2.4.2.1 | k141_25446_895_1692 or k141_50495_625_5 | -
Deoxyguanosine:orthophosphate ribosyltransferase | Phosphate + Deoxyguanosine <=> Guanine + deoxyribose-1-phosphate | cytosol | 2.4.2.2, 2.4.2.4 | k141_100596_7450_6254 or k141_25446_895_1692 or k141_50495_625_5 | -
guanosine:phosphate alpha-D-ribosyltransferase | Phosphate + Guanosine <=> Ribose 1-phosphate + Guanine | cytosol | 2.4.2.1 | k141_25446_895_1692 or k141_50495_625_5 | -
inosine:phosphate alpha-D-ribosyltransferase | Phosphate + Inosine <=> Ribose 1-phosphate + HYXN | cytosol | 2.4.2.1 | k141_25446_895_1692 or k141_50495_625_5 | -
Deoxyinosine:orthophosphate ribosyltransferase | Phosphate + Deoxyinosine <=> HYXN + deoxyribose-1-phosphate | cytosol | 2.4.2.2, 2.4.2.4 | k141_100596_7450_6254 or k141_25446_895_1692 or k141_50495_625_5 | -
deoxyuridine:orthophosphate 2-deoxy-D-ribosyltransferase | Phosphate + Deoxyuridine <=> deoxyribose-1-phosphate + Uracil | cytosol | 2.4.2.2, 2.4.2.4 | k141_100596_7450_6254 or k141_25446_895_1692 or k141_50495_625_5 | -
purine-nucleoside:phosphate ribosyltransferase | Phosphate + Nebularine <=> Ribose 1-phosphate + Purine | cytosol | 2.4.2.1 | k141_25446_895_1692 or k141_50495_625_5 | -
N-Ribosylnicotinamide:orthophosphate ribosyltransferase | Phosphate + N-Ribosylnicotinamide => H+ + Ribose 1-phosphate + Nicotinamide | cytosol | 2.4.2.1 | k141_25446_895_1692 or k141_50495_625_5 | -
Nicotinate D-ribonucleoside:orthophosphate ribosyltransferase | Phosphate + Nicotinate D-ribonucleoside => H+ + Ribose 1-phosphate + Niacin | cytosol | 2.4.2.1 | k141_25446_895_1692 or k141_50495_625_5 | -
Xanthosine:orthophosphate ribosyltransferase | Phosphate + Xanthosine => Ribose 1-phosphate + XAN | cytosol | 2.4.2.1 | k141_25446_895_1692 or k141_50495_625_5 | -

Genes: k141_25446_895_1692, k141_50495_625_5, k141_100596_7450_6254

Subsystem: guanosine nucleotides degradation III